Path2Models BMID000000140744: Fatty acid degradation
Organism: Pasteurella multocida 36950
2 reactions and 6 genes.
The model assigns no subsystems; reactions are grouped by the KEGG pathway of their KEGG reaction, so a group may be only a fragment of its pathway. Arrows are two-way because the pipeline did not curate directions.

1. primary_alcohol:NAD+ oxidoreductase, EC 1.1.1.1, 1.1.1.71
   H(+) + NADH(2-) + aldehyde <=> NAD(+) + a primary alcohol  (intracellular)
   Genes: Pmu_17060 or MetaCyc_GJSX_1150_MONOMER

2. Palmitate:CoA ligase (AMP-forming), EC 6.2.1.12, 6.2.1.3
   diphosphate(3-) + AMP + palmitoyl-CoA <=> palmitate + CoA + ATP  (intracellular)
   Genes: Pmu_02510 or Pmu_07730 or MetaCyc_GJSX_244_MONOMER or MetaCyc_GJSX_763_MONOMER

Genes: Pmu_17060, MetaCyc_GJSX_1150_MONOMER, Pmu_02510, Pmu_07730, MetaCyc_GJSX_244_MONOMER, MetaCyc_GJSX_763_MONOMER